Pentose and glucuronate interconversions in Limosilactobacillus fermentum
Subsystem of Lactobacillus fermentum strain 90 TC-4 (Tjmoutinho/Lactobacillus), a genome-scale metabolic model of Limosilactobacillus fermentum. It holds 8 reactions and 15 genes.
The model file names no subsystems; reactions are grouped by the subsystem or pathway that their identifiers have in BiGG, VMH, KEGG or MetaCyc, so a group may be only a fragment of its pathway.

- ATP + D-Ribulose <=> ADP + H+ + D-Ribulose5-phosphate in the cytosol. ATP:D-ribulose 5-phosphotransferase (EC 2.7.1.16, 2.7.1.47), encoded by 1613__SBML_DOT*SBML_DOT__peg_._1814 or 1613__SBML_DOT*SBML_DOT__peg_._1815.
- Xylose <=> D-Lyxulose in the cytosol. D-xylose aldose-ketose-isomerase (EC 5.3.1.5), encoded by 1613__SBML_DOT*SBML_DOT__peg_._450 or 1613__SBML_DOT*SBML_DOT__peg_._788.
- UTP + Glucose-1-phosphate <=> PPi + UDP-glucose in the cytosol. UTP:alpha-D-glucose-1-phosphate uridylyltransferase (EC 2.7.7.9), encoded by 1613__SBML_DOT*SBML_DOT__peg_._1921.
- NAD + 2-keto-3-deoxygluconate <=> NADH + H+ + 2,5-Diketo-3-deoxy-D-gluconate in the cytosol. 2-Dehydro-3-deoxy-D-gluconate:NAD+ 5-oxidoreductase (EC 1.1.1.125, 1.1.1.127), encoded by (1613__SBML_DOT*SBML_DOT__peg_._1980 or 1613__SBML_DOT*SBML_DOT__peg_._1981) or (1613__SBML_DOT*SBML_DOT__peg_._1980 or 1613__SBML_DOT*SBML_DOT__peg_._1981).
- L-ribulose-5-phosphate <=> L-Xylulose 5-phosphate in the cytosol. L-ribulose-5-phosphate 3-epimerase (EC 5.-.-.-, 5.1.3.1, 5.1.3.22), encoded by 1613__SBML_DOT*SBML_DOT__peg_._564.
- NADP + L-Lyxitol <=> NADPH + H+ + L-Arabinose in the cytosol. L-Arabitol:NADP+ 1-oxidoreductase (EC 1.1.1.21), encoded by 1613__SBML_DOT*SBML_DOT__peg_._1643 or 1613__SBML_DOT*SBML_DOT__peg_._1644 or 1613__SBML_DOT*SBML_DOT__peg_._1645 or 1613__SBML_DOT*SBML_DOT__peg_._690.
- L-Arabinose <=> L-Ribulose in the cytosol. L-Arabinose aldose-ketose-isomerase (EC 5.3.1.4), encoded by 1613__SBML_DOT*SBML_DOT__peg_._306 or 1613__SBML_DOT*SBML_DOT__peg_._1704.
- L-Xylulose 1-phosphate <=> Glycerone-phosphate + Glycolaldehyde in the cytosol. L-xylulose 1-phosphate glycolaldehyde-lyase (glycerone-phosphate-forming) (EC 4.1.2.19), encoded by 1613__SBML_DOT*SBML_DOT__peg_._1961.